Path2Models BMID000000141529: Propanoate metabolism
Organism: Desulfovibrio vulgaris (strain Hildenborough / ATCC 29579 / NCIMB 8303)
9 reactions and 10 genes.
The model assigns no subsystems; reactions are grouped by the KEGG pathway of their KEGG reaction, so a group may be only a fragment of its pathway. Arrows are two-way because the pipeline did not curate directions.

1. Acetyl-CoA:carbon-dioxide ligase (ADP-forming) (MNXR358_i), EC 6.4.1.2
   H(+) + malonyl-CoA(5-) + ADP + phosphate <=> acetyl-CoA(4-) + ATP + bicarbonate  (intracellular)
   Genes: DVU2225

2. ATP:propanoate adenylyltransferase (MNXR5887_i), EC 2.8.3.1, 6.2.1.1, 6.2.1.17
   H(+) + ATP + propionate <=> diphosphate(3-) + propanoyl-AMP(1-)  (intracellular)
   Genes: DVU0748 or DVU2250 or DVU2969

3. Propionyladenylate:CoA propionyltransferase (MNXR5630_i), EC 6.2.1.1, 6.2.1.17
   H(+) + AMP + propionyl-CoA(4-) <=> CoA + propanoyl-AMP(1-)  (intracellular)
   Genes: DVU0748 or DVU2250 or DVU2969

4. ATP:propanoate phosphotransferase (MNXR4375_i), EC 2.7.2.1, 2.7.2.15
   ATP + propionate <=> propanoyl phosphate + ADP  (intracellular)
   Genes: DVU3030

5. propanoyl-CoA:phosphate propanoyltransferase (MNXR4501_i), EC 2.3.1.8, 2.3.1.n10
   CoA + propanoyl phosphate <=> propionyl-CoA(4-) + phosphate  (intracellular)
   Genes: DVU3029

6. propanoyl-CoA:formate C-propanoyltransferase (MNXR3938_i), EC 2.3.1.54
   formate + propionyl-CoA(4-) <=> CoA + 2-oxobutanoate  (intracellular)
   Genes: DVU2272 or DVU2824

7. 2-Hydroxybutyrate:NAD+ oxidoreductase (MNXR96_i), EC 1.1.1.27
   H(+) + NADH(2-) + 2-oxobutanoate <=> 2-hydroxybutyrate + NAD(+)  (intracellular)
   Genes: DVU0600

8. Succinate:CoA ligase (ADP-forming) (MNXR4958_i), EC 6.2.1.4, 6.2.1.5
   ADP + phosphate + succinyl-CoA(5-) <=> CoA + succinate(2-) + ATP  (intracellular)
   Genes: DVU2137

9. Succinate:CoA ligase (GDP-forming) (MNXR55927_i), EC 6.2.1.4
   H(+) + CoA + succinate(2-) + GTP <=> GDP(2-) + phosphate + succinyl-CoA(5-)  (intracellular)
   Genes: DVU2137